Carbohydrates and related molecules in an organism or community that the file does not name
Subsystem of R_bromii (behzadk/ParaGEM), a genome-scale metabolic model of an organism or community that the file does not name. It holds 3 reactions and 2 genes.
The model file names no subsystems; reactions are grouped by the subsystem or pathway that their identifiers have in BiGG, VMH, KEGG or MetaCyc, so a group may be only a fragment of its pathway.

- Starch → Dextrin in the extracellular space. Alpha amylase (EC 3.2.1.1), encoded by ATCC27255_00233.
- 2-Methylcitrate ⇌ Methylisocitrate in the cytosol. Methyl cis aconitase, no gene assigned.
- 2 H2O + Dextrin → 2 D-Glucose in the cytosol. Maltodextrin glucosidase  dextrin, encoded by ATCC27255_00902.